Cardiolipin Biosynthesis CL(18:4(6Z,9Z,12Z,15Z)/22:5(4Z,7Z,10Z,13Z,16Z)/22:6(4Z,7Z,10Z,13Z,16Z,19Z)/16:1(9Z)) (SMP0253525)

Organism: Homo sapiens
Category: Metabolite Pathway / Metabolic

Description
Cardiolipin (CL) is an important component of the inner mitochondrial membrane where it constitutes about 20% of the total lipid composition. It is essential for the optimal function of numerous enzymes that are involved in mitochondrial energy metabolism (Wikipedia). Cardiolipin biosynthesis occurs mainly in the mitochondria, but there also exists an alternative synthesis route for CDP-diacylglycerol that takes place in the endoplasmic reticulum. This second route may supplement this pathway. All membrane-localized enzymes are coloured dark green in the image. First, dihydroxyacetone phosphate (or glycerone phosphate) from glycolysis is used by the cytosolic enzyme glycerol-3-phosphate dehydrogenase [NAD(+)] to synthesize sn-glycerol 3-phosphate. Second, the mitochondrial outer membrane enzyme glycerol-3-phosphate acyltransferase esterifies an acyl-group to the sn-1 position of sn-glycerol 3-phosphate to form 1-acyl-sn-glycerol 3-phosphate (lysophosphatidic acid or LPA). Third, the enzyme 1-acyl-sn-glycerol-3-phosphate acyltransferase converts LPA into phosphatidic acid (PA or 1,2-diacyl-sn-glycerol 3-phosphate) by esterifying an acyl-group to the sn-2 position of the glycerol backbone. PA is then transferred to the inner mitochondrial membrane to continue cardiolipin synthesis. Fourth, magnesium-dependent phosphatidate cytidylyltransferase catalyzes the conversion of PA into CDP-diacylglycerol. Fifth, CDP-diacylglycerol--glycerol-3-phosphate 3-phosphatidyltransferase synthesizes phosphatidylglycerophosphate (PGP). Sixth, phosphatidylglycerophosphatase and protein-tyrosine phosphatase dephosphorylates PGP to form phosphatidylglycerol (PG). Last, cardiolipin synthase catalyzes the synthesis of cardiolipin by transferring a phosphatidyl group from a second CDP-diacylglycerol to PG. It requires a divalent metal cation cofactor.

Reactions among these elements
1. Dihydroxyacetone phosphate + NADH => Glycerol 3-phosphate + NAD; catalyst: Glycerol-3-phosphate dehydrogenase [NAD(+)], cytoplasmic (GPD1)
2. Stearidonoyl-CoA + Glycerol 3-phosphate => Coenzyme A + LysoPA(18:4(6Z,9Z,12Z,15Z)/0:0); catalyst: Glycerol-3-phosphate acyltransferase (GPAM)
3. LysoPA(18:4(6Z,9Z,12Z,15Z)/0:0) + Osbondoyl-CoA => Coenzyme A + PA(18:4(6Z,9Z,12Z,15Z)/22:5(4Z,7Z,10Z,13Z,16Z)); catalyst: 1-Acyl-sn-glycerol-3-phosphate acyltransferase epsilon

Proteins
Glycerol-3-phosphate dehydrogenase [NAD(+)], cytoplasmic (GPD1, P21695); 1-Acyl-sn-glycerol-3-phosphate acyltransferase epsilon (AGPAT5, Q9NUQ2); Phosphatidate cytidylyltransferase 2 (CDS2, O95674); CDP-diacylglycerol--glycerol-3-phosphate 3-phosphatidyltransferase, mitochondrial (PGS1, Q32NB8); Phosphatidylglycerophosphatase and protein-tyrosine phosphatase 1 (PTPMT1, Q8WUK0); Cardiolipin synthase (CRLS1, Q9UJA2); Glycerol-3-phosphate acyltransferase

Genes in the diagram
GPAM

Metabolites
CDP-DG(22:6(4Z,7Z,10Z,13Z,16Z,19Z)/16:1(9Z)); Coenzyme A; Cytidine monophosphate; Cytidine triphosphate; Dihydroxyacetone phosphate; Glycerol 3-phosphate; Hydrogen Ion; LysoPA(18:4(6Z,9Z,12Z,15Z)/0:0); NAD; NADH; Osbondoyl-CoA; PA(18:4(6Z,9Z,12Z,15Z)/22:5(4Z,7Z,10Z,13Z,16Z)); PG(16:0/16:0); Phosphate; Pyrophosphate; Stearidonoyl-CoA; Water

References
PMID 16678169, PMID 21173190, PMID 22409430, PMID 18238778, PMID 24549054, PMID 7772607, PMID 14702039, PMID 17974005